agita_genomic (mishakula-group/Dechloromonas_agitata_GSM): Terpenoid backbone biosynthesis
Organism: an organism or community that the file does not name
6 reactions and 3 genes.
The model file names no subsystems; reactions are grouped by the subsystem or pathway that their identifiers have in BiGG, VMH, KEGG or MetaCyc, so a group may be only a fragment of its pathway.

- 1-Hydroxy-2-methyl-2-butenyl 4-diphosphate-c0 + H+-c0 + NADPH-c0 => H2O-c0 + Isopentenyldiphosphate-c0 + NADP-c0 in the cytosol. isopentenyl-diphosphate:NAD(P)+ oxidoreductase (EC 1.17.7.4, 1.17.1.2), encoded by NZ_KI912532_1_2071172_2072086.
- DMAPP-c0 + H2O-c0 + NADP-c0 => 1-Hydroxy-2-methyl-2-butenyl 4-diphosphate-c0 + H+-c0 + NADPH-c0 in the cytosol. dimethyallyl diphosphate:NADP+ oxidoreductase (EC 1.17.7.4, 1.17.1.2), encoded by NZ_KI912532_1_2071172_2072086. Closed in the default model.
- 1-Hydroxy-2-methyl-2-butenyl 4-diphosphate-c0 + H+-c0 + NADH-c0 => DMAPP-c0 + H2O-c0 + NAD-c0 in the cytosol. 1-hydroxy-2-methyl-2-(E)-butenyl 4-diphosphate reductase (dmpp) (EC 1.17.7.4, 1.17.1.2), encoded by NZ_KI912532_1_2071172_2072086.
- 1-Hydroxy-2-methyl-2-butenyl 4-diphosphate-c0 + H+-c0 + NADH-c0 => H2O-c0 + Isopentenyldiphosphate-c0 + NAD-c0 in the cytosol. isopentenyl-diphosphate:NAD+ oxidoreductase (EC 1.17.7.4, 1.17.1.2), encoded by NZ_KI912532_1_2071172_2072086.
- trans,trans,cis-Geranylgeranyl diphosphate + 7 Isopentenyldiphosphate-c0 => Bactoprenyl diphosphate-c0 + 7 H+-c0 + 7 PPi-c0 in the cytosol. (2E,6E)-farnesyl-diphosphate:isopentenyl-diphosphate cistransferase (adding 8 isopentenyl units) (EC 2.5.1.31), encoded by NZ_KI912532_1_2846893_2846213.
- Geranyldiphosphate-c0 + 7 Isopentenyldiphosphate-c0 => Solanesyl diphosphate + 7 H+-c0 + 7 PPi-c0 in the cytosol. geranyl-diphosphate:isopentenyl-diphosphate transtransferase (adding 7 isopentenyl units) (EC 2.5.1.84), encoded by NZ_KI912532_1_282575_281613.

Genes: NZ_KI912532_1_2071172_2072086, NZ_KI912532_1_2846893_2846213, NZ_KI912532_1_282575_281613